Carbon fixation in photosynthetic organisms in [Eubacterium] sp. CAG:38 (metagenomic species pangenome msp_0048)
Subsystem of Gut microbiome atlas model msp_0048, a genome-scale metabolic model of [Eubacterium] sp. CAG:38 (metagenomic species pangenome msp_0048). It holds 3 reactions.
The model file names no subsystems; reactions are grouped by the subsystem or pathway that their identifiers have in BiGG, VMH, KEGG or MetaCyc, so a group may be only a fragment of its pathway.

1. D-Fructose-6-phosphate D-erythrose-4-phosphate-lyase (rxn00548), EC 4.1.2.9, 4.1.2.22
   Phosphate + H+ + D-fructose-6-phosphate → H2O + Acetylphosphate + D-Erythrose4-phosphate  (cytosol)

2. D-Fructose 6-phosphate:D-glyceraldehyde-3-phosphate glycolaldehyde (rxn00785), EC 2.2.1.1
   D-fructose-6-phosphate + Glyceraldehyde3-phosphate ⇌ D-Xylulose5-phosphate + D-Erythrose4-phosphate  (cytosol)

3. Sedoheptulose 1,7-bisphosphate D-glyceraldehyde-3-phosphate-lyase (rxn01334), EC 4.1.2.13
   Sedoheptulose 1,7-bisphosphate ⇌ Glycerone-phosphate + D-Erythrose4-phosphate  (cytosol)